Steroid metabolism in Escherichia coli KTE107
Subsystem of AGORA2 Escherichia coli KTE107, a genome-scale metabolic model of Escherichia coli KTE107, version 2.01. It holds 3 reactions and 5 genes.

1. 3alpha,7alpha,24-trihydroxy-5beta-cholestanoyl-CoA oxidoreductase (NAD) (CE5166OR)
   25(S)-trihydroxycoprostanoyl-CoA + Nicotinamide adenine dinucleotide <=> 3a,7a-Dihydroxy-5b-24-oxocholestanoyl-CoA + proton + Nicotinamide adenine dinucleotide - reduced  (cytosol)
   Genes: A1WS_RS09810 or A1WS_RS01925

2. 11-Deoxycorticosterone ketol-isomerase (DOCTNKI)
   11-deoxycorticosterone <=> 20-Hydroxy-3-oxopregn-4-en-21-al  (cytosol)
   Genes: A1WS_RS06970 or WP_000724153.1

3. ergosterol:NADP+ D24(241)-oxidoreductase (ERGTLOR)
   Ergosterol + Nicotinamide adenine dinucleotide phosphate <=> Ergosta-5,7,22,24,(28)-tetraen-3beta-ol + proton + Nicotinamide adenine dinucleotide phosphate - reduced  (cytosol)
   Genes: WP_000323727.1